Carbon fixation in photosynthetic organisms in Acidovorax avenae (strain ATCC 19860 / DSM 7227 / JCM 20985 / NCPPB 1011)
Subsystem of Path2Models BMID000000141860, a genome-scale metabolic model of Acidovorax avenae (strain ATCC 19860 / DSM 7227 / JCM 20985 / NCPPB 1011). It holds 18 reactions and 14 genes.
The model assigns no subsystems; reactions are grouped by the KEGG pathway of their KEGG reaction, so a group may be only a fragment of its pathway. Arrows are two-way because the pipeline did not curate directions.

reaction | equation | compartment | EC | gene rule | PMID
MNXR2184_i: D-fructose-1,6-bisphosphate D-glyceraldehyde-3-phosphate-lyase (glycerone-phosphate-forming) | D-fructofuranose 1,6-bisphosphate(4-) ⇌ D-glyceraldehyde 3-phosphate + glycerone phosphate | intracellular | 4.1.2.13 | fba [Acav_4496] | -
MNXR2549_i: D-glyceraldehyde-3-phosphate:NAD+ oxidoreductase (phosphorylating) | H(+) + NADH(2-) + 3-phosphonato-D-glyceroyl phosphate(4-) ⇌ D-glyceraldehyde 3-phosphate + NAD(+) + phosphate | intracellular | 1.2.1.12, 1.2.1.13, 1.2.1.59 | gap [Acav_4518] | -
MNXR5115_i: D-glyceraldehyde-3-phosphate aldose-ketose-isomerase | glycerone phosphate ⇌ D-glyceraldehyde 3-phosphate | intracellular | 5.3.1.1 | tpiA [Acav_1280] | -
MNXR56324_i: Sedoheptulose-7-phosphate:D-glyceraldehyde-3-phosphate glycolaldehyde transferase | sedoheptulose 7-phosphate(2-) + D-glyceraldehyde 3-phosphate ⇌ D-xylulose 5-phosphate(2-) + D-ribose 5-phosphate | intracellular | 2.2.1.1 | tkt [Acav_4515] | -
MNXR55894_i: D-ribose-5-phosphate aldose-ketose-isomerase | D-ribulose 5-phosphate(2-) ⇌ D-ribose 5-phosphate | intracellular | 5.3.1.20, 5.3.1.6 | rpiA [Acav_2760] | -
MNXR4653_i: D-Ribulose-5-phosphate 3-epimerase | D-xylulose 5-phosphate(2-) ⇌ D-ribulose 5-phosphate(2-) | intracellular | 5.1.3.1 | rpe [Acav_0504] | -
MNXR35646_i: D-Fructose 6-phosphate:D-glyceraldehyde-3-phosphate glycolaldehyde transferase | D-xylulose 5-phosphate(2-) + D-erythrose 4-phosphate(2-) ⇌ D-glyceraldehyde 3-phosphate + beta-D-fructofuranose 6-phosphate(2-) | intracellular | 2.2.1.1 | tkt [Acav_4515] | -
MNXR2550_i: D-glyceraldehyde-3-phosphate:NADP+ oxidoreductase (phosphorylating) | H(+) + 3-phosphonato-D-glyceroyl phosphate(4-) + NADPH ⇌ NADP(+) + D-glyceraldehyde 3-phosphate + phosphate | intracellular | 1.2.1.13, 1.2.1.59 | gap [Acav_4518] | -
MNXR3471_i: (S)-Malate:NADP+ oxidoreductase(oxaloacetate-decarboxylating) | CO(2) + pyruvate + NADPH ⇌ NADP(+) + (S)-malate | intracellular | 1.1.1.38, 1.1.1.39, 1.1.1.40, 4.1.1.3 | ACAV_RS05265 [Acav_1078] or ACAV_RS23560 [Acav_4748] | -
MNXR3464_i: (S)-malate:NAD+ oxidoreductase | H(+) + NADH(2-) + oxaloacetate ⇌ NAD(+) + (S)-malate | intracellular | 1.1.1.299, 1.1.1.37, 1.1.1.38 | ACAV_RS14560 [Acav_2936] | -
MNXR3470_i: (S)-malate:NAD+ oxidoreductase (decarboxylating) | NAD(+) + (S)-malate ⇌ NADH(2-) + CO(2) + pyruvate | intracellular | 1.1.1.38, 1.1.1.39, 1.1.1.40, 4.1.1.3 | ACAV_RS05265 [Acav_1078] or ACAV_RS23560 [Acav_4748] | -
MNXR4381_i: phosphate:oxaloacetate carboxy-lyase (adding phosphate;phosphoenolpyruvate-forming) | H(+) + oxaloacetate + phosphate ⇌ CO(2) + H2O + phosphoenolpyruvate | intracellular | 4.1.1.31 | ppc [Acav_3162] or ACAV_RS00840 [Acav_0172] | -
MNXR4383_i: ATP:oxaloacetate carboxy-lyase (transphosphorylating;phosphoenolpyruvate-forming) | CO(2) + ADP + phosphoenolpyruvate ⇌ ATP + oxaloacetate | intracellular | 4.1.1.49 | ACAV_RS00840 [Acav_0172] or ppc [Acav_3162] | -
MNXR3468_i: (S)-malate:NADP+ oxidoreductase | H(+) + oxaloacetate + NADPH ⇌ NADP(+) + (S)-malate | intracellular | 1.1.1.299, 1.1.1.82 | ACAV_RS14560 [Acav_2936] | -
MNXR32635_i: L-Alanine:2-oxoglutarate aminotransferase | pyruvate + L-glutamate ⇌ 2-oxoglutarate + L-alanine zwitterion | intracellular | 2.6.1.2 | ACAV_RS06135 [Acav_1255] | -
MNXR39683_i: D-Fructose-1,6-bisphosphate 1-phosphohydrolase | H2O + D-fructofuranose 1,6-bisphosphate(4-) ⇌ beta-D-fructofuranose 6-phosphate(2-) + phosphate | intracellular | 3.1.3.11 | ACAV_RS08810 [Acav_1781] | -
MNXR2186_i: Sedoheptulose 1,7-bisphosphate D-glyceraldehyde-3-phosphate-lyase | D-erythrose 4-phosphate(2-) + glycerone phosphate ⇌ sedoheptulose 1,7-bisphosphate(4-) | intracellular | 4.1.2.-, 4.1.2.13 | fba [Acav_4496] | -
MNXR4189_i: ATP:3-phospho-D-glycerate 1-phosphotransferase | 3-phosphonato-D-glyceroyl phosphate(4-) + ADP ⇌ 3-phospho-D-glycerate + ATP | intracellular | 2.7.2.3 | ACAV_RS23005 [Acav_4632] | -

Genes: fba, gap, tpiA, ACAV_RS08810, ACAV_RS23005, ACAV_RS14560, tkt, rpiA, rpe, ACAV_RS06135, ppc, ACAV_RS00840, ACAV_RS05265, ACAV_RS23560